# Terpenoid backbone biosynthesis - Treponema sp. OMZ 803
KEGG pathway trp00900
Organism: Treponema sp. OMZ 803 (Prokaryotes > Bacteria > Spirochaetota > Treponema)
Projected from a reference pathway through KEGG orthologs, so not all of it need apply to this organism.
Only part of this genome's gene assignments is listed here.
Class: Metabolism > Metabolism of terpenoids and polyketides

Terpenoids, also known as isoprenoids, are a large class of natural products consisting of isoprene (C5) units. There are two biosynthetic pathways, the mevalonate pathway and the non-mevalonate pathway or the MEP/DOXP pathway, for the terpenoid building blocks: isopentenyl diphosphate (IPP) and dimethylallyl diphosphate (DMAPP). The action of prenyltransferases then generates higher-order building blocks: geranyl diphosphate (GPP), farsenyl diphosphate (FPP), and geranylgeranyl diphosphate (GGPP), which are the precursors of monoterpenoids (C10), sesquiterpenoids (C15), and diterpenoids (C20), respectively. Condensation of these building blocks gives rise to the precursors of sterols (C30) and carotenoids (C40). The MEP/DOXP pathway is absent in higher animals and fungi, but in green plants the MEP/DOXP and mevalonate pathways co-exist in separate cellular compartments. The MEP/DOXP pathway, operating in the plastids, is responsible for the formation of essential oil monoterpenes and linalyl acetate, some sesquiterpenes, diterpenes, and carotenoids and phytol. The mevalonate pathway, operating in the cytosol, gives rise to triterpenes, sterols, and most sesquiterpenes.

Reactions:
- 4-(Cytidine 5'-diphospho)-2-C-methyl-D-erythritol => 2-Phospho-4-(cytidine 5'-diphospho)-2-C-methyl-D-erythritol. 4-(Cytidine 5'-diphospho)-2-C-methyl-D-erythritol + ATP <=> 2-Phospho-4-(cytidine 5'-diphospho)-2-C-methyl-D-erythritol + ADP (R05634, EC 2.7.1.148). Catalysed by 4-diphosphocytidyl-2-C-methyl-D-erythritol kinase: ispE (ABH09_09265).
- 2-C-Methyl-D-erythritol 2,4-cyclodiphosphate => 1-Hydroxy-2-methyl-2-butenyl 4-diphosphate. 2-C-Methyl-D-erythritol 2,4-cyclodiphosphate + 2 Reduced ferredoxin <=> 1-Hydroxy-2-methyl-2-butenyl 4-diphosphate + H2O + 2 Oxidized ferredoxin (R08689, EC 1.17.7.1). Catalysed by (E)-4-hydroxy-3-methylbut-2-enyl-diphosphate synthase: ispG (ABH09_08810).
- 2-C-Methyl-D-erythritol 2,4-cyclodiphosphate => 1-Hydroxy-2-methyl-2-butenyl 4-diphosphate. 1-Hydroxy-2-methyl-2-butenyl 4-diphosphate + H2O + Oxidized flavodoxin <=> 2-C-Methyl-D-erythritol 2,4-cyclodiphosphate + Reduced flavodoxin (R10859, EC 1.17.7.3). Catalysed by (E)-4-hydroxy-3-methylbut-2-enyl-diphosphate synthase: ispG.
- 1-Hydroxy-2-methyl-2-butenyl 4-diphosphate => Isopentenyl diphosphate. 1-Hydroxy-2-methyl-2-butenyl 4-diphosphate + 2 Reduced ferredoxin + 2 H+ <=> Isopentenyl diphosphate + 2 Oxidized ferredoxin + H2O (R05884, EC 1.17.7.4). Catalysed by 4-hydroxy-3-methylbut-2-en-1-yl diphosphate reductase: ispH (ABH09_06615).
- 1-Hydroxy-2-methyl-2-butenyl 4-diphosphate => Dimethylallyl diphosphate. Dimethylallyl diphosphate + 2 Oxidized ferredoxin + H2O <=> 1-Hydroxy-2-methyl-2-butenyl 4-diphosphate + 2 Reduced ferredoxin + 2 H+ (R08210, EC 1.17.7.4). Catalysed by 4-hydroxy-3-methylbut-2-en-1-yl diphosphate reductase: ispH.
- trans,trans-Farnesyl diphosphate => di-trans,poly-cis-Undecaprenyl diphosphate. trans,trans-Farnesyl diphosphate + 8 Isopentenyl diphosphate <=> di-trans,poly-cis-Undecaprenyl diphosphate + 8 Diphosphate (R06447, EC 2.5.1.31). Catalysed by undecaprenyl diphosphate synthase: uppS (ABH09_07195).
